Lactobacillus plantarum WCFS1 SEED model (ModelSEED/ProjectNotebooks): Methionine Biosynthesis
Organism: Lactiplantibacillus plantarum WCFS1
19 reactions and 14 genes.

1. O-Acetyl-L-homoserine acetate-lyase (adding methanethiol) (rxn06078), EC 2.5.1.49
   H2S2O3 + O-Acetyl-L-homoserine + trdrd ⇌ Acetate + Sulfite + Homocysteine + trdox  (cytosol)
   Genes: peg.2103

2. O-Acetyl-L-homoserine succinate-lyase (adding cysteine) (rxn02302), EC 2.5.1.49
   L-Cysteine + O-Acetyl-L-homoserine ⇌ Acetate + H+ + Cystathionine  (cytosol)
   Genes: peg.2177

3. O-Succinyl-L-homoserine succinate-lyase (adding cysteine) (rxn01816), EC 2.5.1.48
   Succinate + H+ + Cystathionine ⇌ L-Cysteine + O-Succinyl-L-homoserine  (cytosol)
   Genes: peg.2177

4. L-Cysteine L-homocysteine-lyase (deaminating) (rxn00566), EC 4.4.1.1
   H2O + L-Cysteine → NH3 + Pyruvate + H2S  (cytosol)
   Genes: peg.207

5. O-Acetyl-L-homoserine acetate-lyase (adding methanethiol) (rxn00952), EC 2.5.1.49
   H2S + O-Acetyl-L-homoserine → Acetate + H+ + Homocysteine  (cytosol)
   Genes: peg.2103

6. 5-Methyltetrahydropteroyltri-L-glutamate:L-homocysteine (rxn03052), EC 2.1.1.14
   Homocysteine + 5-Methyltetrahydropteroyltri-L-glutamate ⇌ L-Methionine + Tetrahydropteroyltri-L-glutamate  (cytosol)
   Genes: peg.1139

7. ATP:L-methione S-adenosyltransferase (rxn00126), EC 2.5.1.6
   H2O + ATP + L-Methionine → Phosphate + PPi + S-Adenosyl-L-methionine  (cytosol)
   Genes: peg.1083

8. S-Adenosyl-L-methionine:L-homocysteine S-methyltransferase (rxn00452), EC 2.1.1.10
   S-Adenosyl-L-methionine + Homocysteine → S-Adenosyl-homocysteine + L-Methionine + H+  (cytosol)
   Genes: peg.1080

9. S-Adenosyl-L-homocysteine homocysteinylribohydrolase (rxn00143), EC 3.2.2.9
   H2O + S-Adenosyl-homocysteine ⇌ Adenine + S-Ribosylhomocysteine  (cytosol)
   Genes: peg.1814

10. S-(5-deoxy-D-ribos-5-yl)-L-homocysteine homocysteine-lyase (rxn05958), EC 4.4.1.21
   S-Ribosylhomocysteine ⇌ Homocysteine + 4-5-dihydroxy-2-3-pentanedione  (cytosol)
   Genes: peg.656

11. O-Succinyl-L-homoserine succinate-lyase (adding cysteine) (rxn05957), EC 2.5.1.48
   H2S + O-Succinyl-L-homoserine ⇌ Succinate + H+ + Homocysteine  (cytosol)
   Genes: peg.2103

12. O-Succinyl-L-homoserine succinate-lyase (adding cysteine) (rxn00740), EC 2.5.1.48
   H2O + O-Succinyl-L-homoserine → NH3 + Succinate + H+ + 2-Oxobutyrate  (cytosol)
   Genes: peg.2177

13. L-Cystathionine Lysteine-lyase (deaminating) (rxn00742), EC 4.4.1.1
   H2O + Cystathionine → NH3 + L-Cysteine + 2-Oxobutyrate  (cytosol)
   Genes: peg.207

14. 5-methyltetrahydrofolate:NAD+ oxidoreductase (rxn04954), EC 1.5.1.20
   NAD + 5-Methyltetrahydrofolate ⇌ NADH + H+ + 5-10-Methylenetetrahydrofolate  (cytosol)
   Genes: peg.1138

15. 5-methyltetrahydrofolate:NADP+ oxidoreductase (rxn00910), EC 1.5.1.20
   NADP + 5-Methyltetrahydrofolate ⇌ NADPH + H+ + 5-10-Methylenetetrahydrofolate  (cytosol)
   Genes: peg.1138

16. L-Homoserine:NADP+ oxidoreductase (rxn01302), EC 1.1.1.3
   NADP + L-Homoserine ⇌ NADPH + H+ + L-Aspartate4-semialdehyde  (cytosol)
   Genes: peg.2102 or peg.479

17. serine O-acetyltransferase (rxn00423), EC 2.3.1.30
   Acetyl-CoA + L-Serine → CoA + O-Acetyl-L-serine  (cytosol)
   Genes: peg.206

18. ATP:L-homoserine O-phosphotransferase (rxn01300), EC 2.7.1.39
   ATP + L-Homoserine ⇌ ADP + O-Phospho-L-homoserine  (cytosol)
   Genes: peg.480

19. Succinyl-CoA:L-homoserine O-succinyltransferase (rxn01304), EC 2.3.1.46
   Succinyl-CoA + L-Homoserine → CoA + O-Succinyl-L-homoserine  (cytosol)
   Genes: peg.2104